# Triacylglycerol Degradation TG(18:2(9Z,12Z)/20:0/18:2(9Z,12Z)) (SMP0013132, PW013996)

Organism: Arabidopsis thaliana
Category: Metabolic

## Description
In higher plants, the primary seed storage reserve is triacylglycerol rather than carbohydrates. Thus, triacylglycerol degradation is an important pathway from which plants obtain energy for growth. First, triacylglycerol lipase, an enzyme localized to the oil body (storage vacuole) membrane, catalyzes the conversion of a triglyceride into a 1,2-diglyceride. Second, the predicted enzyme diglyceride lipase (coloured orange in the image) is theorized to catalyze the conversion of a 1,2-diglyceride iinto a 2-acylglycerol. Third, a 2-acylglycerol is spontaneously converted into a 1-monoglyceride. Fourth, acylhydrolase catalyzes the conversion of a 1-monoglyceride into glycerol. Fifth, glycerol kinase catalyzes the conversion of glycerol into glycerol 3-phosphate. Sixth, glycerol-3-phosphate dehydrogenase (coloured dark green in the image), localized to the mitochondrial inner membrane, catalyzes the conversion of glycerol 3-phosphate into glycerone phosphate.

## Steps
1. TG(18:2(9Z,12Z)/20:0/18:2(9Z,12Z)) + Water => Linoleic acid + Hydrogen Ion + DG(18:2(9Z,12Z)/20:0/0:0); catalysed by triacylglycerol lipase (SDP1); EC 3.1.1.3
2. Water + DG(18:2(9Z,12Z)/20:0/0:0) => MG(0:0/20:0/0:0) + Linoleic acid + Hydrogen Ion; catalysed by diglyceride lipase (?); EC 3.1.1.34/3.1.1.79
3. MG(0:0/20:0/0:0) => MG(20:0/0:0/0:0); spontaneous
4. Water + MG(20:0/0:0/0:0) => Glycerol + Arachidic acid + Hydrogen Ion; catalysed by acylhydrolase (DSEL); EC 3.1.1.23
5. Glycerol + Adenosine triphosphate <=> Adenosine diphosphate + Hydrogen Ion + Glycerol 3-phosphate; catalysed by glycerol kinase (NHO1); EC 2.7.1.30
6. Transport: Glycerol 3-phosphate [Cytosol] => Glycerol 3-phosphate [Mitochondrial Inner Membrane]; transporter: glycerol 3-phosphate transporter (?)
7. Glycerol 3-phosphate + an electron-transfer quinone => Glycerone phosphate + electron-transfer quinol; catalysed by glycerol-3-phosphate dehydrogenase (SDP6); EC 1.1.5.3

## Linked pathways
diacylglycerol and triacylglycerol biosynthesis via TG(18:2(9Z,12Z)/20:0/18:2(9Z,12Z))

## Proteins
glycerol kinase (NHO1, Q9M8L4); acylhydrolase (DSEL, O49523); glycerol 3-phosphate transporter (?, Z0Z000); glycerol-3-phosphate dehydrogenase (SDP6, Q9SS48); diglyceride lipase (?, Z0Z000); triacylglycerol lipase (SDP1, Q9LZA6)

## Metabolites
Adenosine diphosphate; Adenosine triphosphate; Arachidic acid; DG(18:2(9Z,12Z)/20:0/0:0); Glycerol; Glycerol 3-phosphate; Glycerone phosphate; Hydrogen Ion; Linoleic acid; MG(0:0/20:0/0:0); MG(20:0/0:0/0:0); TG(18:2(9Z,12Z)/20:0/18:2(9Z,12Z)); Water; an electron-transfer quinone; electron-transfer quinol

## References
PMID 22303259, PMID 21477884, PMID 14756771, PMID 12586344